AGORA2 Escherichia coli O111 H11 str CFSAN001630: Tetrahydrobiopterin metabolism
Organism: Escherichia coli O111 H11 str CFSAN001630
3 reactions and 2 genes.

- 6,7-dihydrobiopterin + H+ + NADH → NAD+ + 5,6,7,8-tetrahydrobiopterin in the cytosol. 6, 7-Dihydropteridine Reductase (EC 1.5.1.34), encoded by CFSAN001630_RS05150.
- GTP + H2O → 7,8-dihydroneopterin 3-triphosphate(4-) + Formate + H+ in the cytosol. GTP Cyclohydrolase I (EC 3.5.4.16), encoded by 1232151.3.3192_1.peg.
- 6,7-dihydrobiopterin + H+ + NADPH → NADP+ + 5,6,7,8-tetrahydrobiopterin in the cytosol. NADPH:6, 7-Dihydropteridine Oxidoreductase Ec:1.5.1.34, encoded by CFSAN001630_RS05150.